Geraniol degradation in Shigella flexneri 2a str. 2457T
Subsystem of Path2Models BMID000000140769, a genome-scale metabolic model of Shigella flexneri 2a str. 2457T. It holds 4 reactions and 4 genes.
The model assigns no subsystems; reactions are grouped by the KEGG pathway of their KEGG reaction, so a group may be only a fragment of its pathway. Arrows are two-way because the pipeline did not curate directions.

1. 3-methylcrotonyl-CoA:acetyl-CoA C-acyltransferase (MNXR17834_i), EC 2.3.1.16
   CoA + 5-methyl-3-oxo-4-hexenoyl-CoA <-> acetyl-CoA(4-) + 3-methylbut-2-enoyl-CoA  (intracellular)
   Genes: S2555 or S3831

2. 7-methyl-3-oxo-6-octenoyl-CoA:acetyl-CoA C-acyltransferase (MNXR60653_i), EC 2.3.1.-, 2.3.1.16
   CoA + 7-methyl-3-oxooct-6-enoyl-CoA OK <-> acetyl-CoA(4-) + 5-methylhex-4-enoyl-CoA  (intracellular)
   Genes: S2555 or S3831

3. 3-hydroxy-5-methylhex-4-enoyl-CoA:NAD+ oxidoreductase (MNXR17833_i), EC 1.1.1.35
   H(+) + NADH(2-) + 5-methyl-3-oxo-4-hexenoyl-CoA <-> 3-hydroxy-5-methylhex-4-enoyl-CoA + NAD(+)  (intracellular)
   Genes: S2554 or S3830

4. 3-hydroxy-5-methylhex-4-enoyl-CoA hydro-lyase (MNXR17832_i), EC 4.2.1.-, 4.2.1.17
   H2O + (2E)-5-methylhexa-2,4-dienoyl-CoA <-> 3-hydroxy-5-methylhex-4-enoyl-CoA  (intracellular)
   Genes: S2554 or S3830